Arabidopsis (sysbiolux/ISB705MetabolicNetworkModeling): Naphthalene degradation
Organism: Arabidopsis thaliana
13 reactions and 12 genes.
The model file names no subsystems; reactions are grouped by the subsystem or pathway that their identifiers have in BiGG, VMH, KEGG or MetaCyc, so a group may be only a fragment of its pathway.

reaction | equation | compartment | EC | gene rule | PMID
coproporphyrinogen-III:S-adenosyl-L-methionine | Naphthyl-2-methyl-succinyl-CoA => 2 H+ + Naphthyl-2-methylene-succinyl-CoA | cytoplasm | - | DET2 | -
coproporphyrinogen-III:S-adenosyl-L-methionine | H2O + Naphthyl-2-methylene-succinyl-CoA <=> Naphthyl-2-hydroxymethyl-succinyl CoA | cytoplasm | - | AT2G22230 | -
coproporphyrinogen-III:S-adenosyl-L-methionine | Naphthyl-2-hydroxymethyl-succinyl CoA => 2 H+ + Naphthyl-2-oxomethyl-succinyl-CoA | cytoplasm | - | AT1G18270 or (AT3G03330 and IBR1) | -
coproporphyrinogen-III:S-adenosyl-L-methionine | Succinyl-CoA + 2-Naphthoyl-CoA => CoA + Naphthyl-2-oxomethyl-succinyl-CoA | cytoplasm | - | CTF7 | -
coproporphyrinogen-III:S-adenosyl-L-methionine | H2O + 2-Hydroxy-3-methylbenzalpyruvate <=> Pyruvate + 3-Methylsalicylaldehyde | cytoplasm | - | AT2G22230 | -
3-Butyn-1-al:NAD+ oxidoreductase | Pyruvate + Salicylaldehyde <=> H2O + trans-O-Hydroxybenzylidenepyruvate | cytoplasm | - | AT2G22230 | -
alcohol:NAD+ oxidoreductase | H2O + 2-Hydroxy-3-carboxybenzalpyruvate <=> Pyruvate + 3-Formylsalicylic acid | cytoplasm | - | AT2G22230 | -
coproporphyrinogen-III:S-adenosyl-L-methionine | H+ + NADH + Oxygen + 1-Methylnaphthalene <=> H2O + NAD+ + 1-Hydroxymethylnaphthalene | cytoplasm | - | YUC3 | -
alcohol:NAD+ oxidoreductase | NAD+ + 1-Hydroxymethylnaphthalene => H+ + NADH + 1-Naphthaldehyde | cytoplasm | - | AT1G22430 or AT1G22440 or AT5G42250 or HOT5 | -
alcohol:NAD+ oxidoreductase | cis-1,2-Dihydroxy-1,2-dihydro-8-carboxynaphthalene => 2 H+ + 1,2-Dihydroxy-8-carboxynaphthalene | cytoplasm | - | AT1G18270 or (AT3G03330 and IBR1) | -
alcohol:NAD+ oxidoreductase | H+ + 2-Hydroxyisophthalic acid => CO2 + Salicylate | cytoplasm | - | AT4G09520 | -
alcohol:NAD+ oxidoreductase | H+ + NADH + Oxygen + 2-Methylnaphthalene <=> H2O + NAD+ + (2-Naphthyl)methanol | cytoplasm | - | YUC3 | -
alcohol:NAD+ oxidoreductase | NAD+ + (2-Naphthyl)methanol => H+ + NADH + 2-Naphthaldehyde | cytoplasm | - | AT1G22430 or AT1G22440 or AT5G42250 or HOT5 | -